Gut microbiome atlas model msp_0138: Lysine biosynthesis
Organism: Bifidobacterium pseudocatenulatum (metagenomic species pangenome msp_0138)
15 reactions.
The model file names no subsystems; reactions are grouped by the subsystem or pathway that their identifiers have in BiGG, VMH, KEGG or MetaCyc, so a group may be only a fragment of its pathway.

reaction | equation | compartment | EC | gene rule | PMID
rxn01423: L-2-Aminoadipate:2-oxoglutarate aminotransferase | 2-Oxoglutarate + L-2-Aminoadipate ⇌ L-Glutamate + 2-Oxoadipate | cytosol | 2.6.1.39 | - | -
rxn03086: Acetyl-L,L-diaminopimelate aminotransferase | 2-Oxoglutarate + N-acetyl-LL-2,6-diaminopimelate ⇌ L-Glutamate + L-2-Acetamido-6-oxopimelate | cytosol | 2.6.1.- | - | -
rxn03087: N-Succinyl-L-2,6-diaminoheptanedioate:2-ocoglytarate | 2-Oxoglutarate + N-Succinyl-L-2,6-diaminopimelate ⇌ L-Glutamate + N-Succinyl-L-2-amino-6-oxopimelate | cytosol | 2.6.1.17 | - | -
rxn03031: Succinyl-CoA:2,3,4,5-tetrahydropyridine-2,6-dicarboxylate | CoA + N-Succinyl-L-2-amino-6-oxopimelate → H2O + Succinyl-CoA + tetrahydrodipicolinate | cytosol | 2.3.1.117 | - | -
rxn02928: 2,3,4,5-Tetrahydrodipicolinate:NAD+ oxidoreductase | NAD + tetrahydrodipicolinate ⇌ NADH + H+ + Dihydrodipicolinate | cytosol | 1.3.1.26 | - | -
rxn02929: 2,3,4,5-Tetrahydrodipicolinate:NADP+ oxidoreductase | NADP + tetrahydrodipicolinate ⇌ NADPH + H+ + Dihydrodipicolinate | cytosol | 1.3.1.26 | - | -
rxn03030: Acetyl-CoA:L-2,3,4,5-tetrahydrodipicolinate N2-acetyltransferase | H2O + Acetyl-CoA + tetrahydrodipicolinate ⇌ CoA + L-2-Acetamido-6-oxopimelate | cytosol | 2.3.1.89 | - | -
rxn01972: N6-Acetyl-LL-2,6-diaminoheptanedioate amidohydrolase | H2O + N-acetyl-LL-2,6-diaminopimelate → Acetate + LL-2,6-Diaminopimelate | cytosol | 3.5.1.47 | - | -
rxn01973: N-Succinyl-LL-2,6-diaminoheptanedioate amidohydrolase | H2O + N-Succinyl-L-2,6-diaminopimelate ⇌ Succinate + LL-2,6-Diaminopimelate | cytosol | 3.5.1.18 | - | -
rxn01974: LL-2,6-Diaminoheptanedioate 2-epimerase | LL-2,6-Diaminopimelate ⇌ meso-2,6-Diaminopimelate | cytosol | 5.1.1.7 | - | -
rxn00313: meso-2,6-Diaminoheptanedioate carboxy-lyase | H+ + meso-2,6-Diaminopimelate → CO2 + L-Lysine | cytosol | 4.1.1.20 | - | -
rxn01991: meso-2,6-diaminoheptanedioate:NADP+ oxidoreductase (deaminating) | H2O + NADP + meso-2,6-Diaminopimelate ⇌ NADPH + NH3 + H+ + L-2-Amino-6-oxopimelate | cytosol | 1.4.1.16 | - | -
rxn02011: UDP-N-acetylmuramoyl-L-alanyl-D-glutamate:meso-2,6- | ATP + meso-2,6-Diaminopimelate + UDP-N-acetylmuramoyl-L-alanyl-D-glutamate → ADP + Phosphate + H+ + UDP-N-acetylmuramoyl-L-alanyl-D-gamma-glutamyl-meso-2-6-diaminopimelate | cytosol | 6.3.2.13 | - | -
rxn03164: UDP-N-acetylmuramoyl-L-alanyl-D-glutamyl-meso-2,6- | ATP + Ala-Ala + UDP-N-acetylmuramoyl-L-alanyl-D-gamma-glutamyl-meso-2-6-diaminopimelate → ADP + Phosphate + H+ + UDP-N-acetylmuramoyl-L-alanyl-D-glutamyl-6-carboxy-L-lysyl-D-alanyl- D-alanine | cytosol | 6.3.2.10, 6.3.2.15 | - | -
rxn07441: LL-2,6-diaminoheptanedioate:2-oxoglutarate aminotransferase | 2-Oxoglutarate + LL-2,6-Diaminopimelate → H2O + L-Glutamate + H+ + tetrahydrodipicolinate | cytosol | 2.6.1.83 | - | -